# Metabolic pathways - Shigella sonnei Ss046 (part 4 of 9)
KEGG pathway ssn01100
Organism: Shigella sonnei Ss046 (Prokaryotes > Bacteria > Enterobacteria > Shigella)
The steps and any description are KEGG's general ones. This genome's genes are matched to them by orthology.

Guanine ribonucleotide biosynthesis, IMP => GDP,GTP (module M00050, complete in this genome)
2) Xanthosine 5'-phosphate <=> GMP. ATP + Xanthosine 5'-phosphate + Ammonia <=> AMP + Diphosphate + GMP (R01230, EC 6.3.5.2). Catalysed by GMP synthase (glutamine-hydrolysing): guaA (SSON_2589). Alternatively: ATP + Xanthosine 5'-phosphate + L-Glutamine + H2O <=> AMP + Diphosphate + GMP + L-Glutamate (R01231, EC 6.3.5.2). Catalysed by GMP synthase (glutamine-hydrolysing): guaA.
3) GMP <=> GDP. ATP + GMP <=> ADP + GDP (R00332, EC 2.7.4.8). Catalysed by guanylate kinase: gmk (SSON_3757).
4) GDP <=> GTP. ATP + GDP <=> ADP + GTP (R00330, EC 2.7.4.6). Catalysed by nucleoside-diphosphate kinase: ndk.

Pyrimidine ribonucleotide biosynthesis, UMP => UDP/UTP,CDP/CTP (module M00052, complete in this genome)
1) UMP <=> UDP. ATP + UMP <=> ADP + UDP (R00158, EC 2.7.4.22). Catalysed by uridylate kinase: pyrH (SSON_0183).
2) UDP <=> UTP. ATP + UDP <=> ADP + UTP (R00156, EC 2.7.4.6). Catalysed by nucleoside-diphosphate kinase: ndk.
3) UTP <=> CTP. ATP + UTP + Ammonia <=> ADP + Orthophosphate + CTP (R00571, EC 6.3.4.2). Catalysed by CTP synthase: pyrG (SSON_2937). Alternatively: ATP + UTP + L-Glutamine + H2O <=> ADP + Orthophosphate + CTP + L-Glutamate (R00573, EC 6.3.4.2). Catalysed by CTP synthase: pyrG.
4) CTP <=> CDP. ATP + CDP <=> ADP + CTP (R00570, EC 2.7.4.6). Catalysed by nucleoside-diphosphate kinase: ndk.

GABA biosynthesis, prokaryotes, putrescine => GABA (module M00136, complete in this genome)
1) Putrescine <=> gamma-L-Glutamylputrescine. ATP + L-Glutamate + Putrescine <=> ADP + Orthophosphate + gamma-L-Glutamylputrescine (R07414, EC 6.3.1.11). Catalysed by gamma-glutamylputrescine synthase: SSON_1843.
2) gamma-L-Glutamylputrescine <=> gamma-Glutamyl-gamma-aminobutyraldehyde. gamma-L-Glutamylputrescine + H2O + Oxygen <=> gamma-Glutamyl-gamma-aminobutyraldehyde + Ammonia + Hydrogen peroxide (R07415, EC 1.4.3.-). Catalysed by gamma-glutamylputrescine oxidase: ordL (SSON_1839).
3) gamma-Glutamyl-gamma-aminobutyraldehyde <=> 4-(L-gamma-Glutamylamino)butanoate. gamma-Glutamyl-gamma-aminobutyraldehyde + NAD+ + H2O <=> 4-(L-gamma-Glutamylamino)butanoate + NADH + H+ (R07417, EC 1.2.1.99). Catalysed by 4-(gamma-glutamylamino)butanal dehydrogenase: aldH (SSON_1840). Alternatively: gamma-Glutamyl-gamma-aminobutyraldehyde + NADP+ + H2O <=> 4-(L-gamma-Glutamylamino)butanoate + NADPH + H+ (R07418, EC 1.2.1.99). Catalysed by 4-(gamma-glutamylamino)butanal dehydrogenase: aldH.
4) 4-(L-gamma-Glutamylamino)butanoate <=> 4-Aminobutanoate. 4-(L-gamma-Glutamylamino)butanoate + H2O <=> 4-Aminobutanoate + L-Glutamate (R07419, EC 3.5.1.94). Catalysed by gamma-glutamyl-gamma-aminobutyrate hydrolase: ycjL (SSON_1842).

Glucuronate degradation, glucuronate => pyruvate + glyceraldehyde-3P (module M00061, complete in this genome)
1) D-Glucuronate <=> D-Fructuronate (R01482, EC 5.3.1.12). Catalysed by glucuronate isomerase: uxaC (SSON_3245).
2) D-Fructuronate <=> D-Mannonate. D-Mannonate + NAD+ <=> D-Fructuronate + NADH + H+ (R02454, EC 1.1.1.57). Catalysed by fructuronate reductase: ydfI (SSON_1586), uxuB (SSON_4478).
3) D-Mannonate <=> 2-Dehydro-3-deoxy-D-gluconate. D-Mannonate <=> 2-Dehydro-3-deoxy-D-gluconate + H2O (R05606, EC 4.2.1.8). Catalysed by mannonate dehydratase: uxuA (SSON_4477).
4) 2-Dehydro-3-deoxy-D-gluconate <=> 2-Dehydro-3-deoxy-6-phospho-D-gluconate. ATP + 2-Dehydro-3-deoxy-D-gluconate <=> ADP + 2-Dehydro-3-deoxy-6-phospho-D-gluconate (R01541, EC 2.7.1.45). Catalysed by 2-dehydro-3-deoxygluconokinase: kdgK (SSON_3865).
5) 2-Dehydro-3-deoxy-6-phospho-D-gluconate <=> Pyruvate + D-Glyceraldehyde 3-phosphate. 2-Dehydro-3-deoxy-6-phospho-D-gluconate <=> D-Glyceraldehyde 3-phosphate + Pyruvate (R05605, EC 4.1.2.14). Catalysed by 2-dehydro-3-deoxyphosphogluconate aldolase / (4S)-4-hydroxy-2-oxoglutarate aldolase: eda (SSON_1298).

ADP-LDmanHep biosynthesis, sedoheptulose-7P => ADP-LDmanHep (module M00064, complete in this genome)
1) Sedoheptulose 7-phosphate <=> D-glycero-beta-D-manno-Heptose 7-phosphate (R05645, EC 5.3.1.28). Catalysed by D-sedoheptulose 7-phosphate isomerase: gmhA (SSON_0264).
2) D-glycero-beta-D-manno-Heptose 7-phosphate <=> D-glycero-beta-D-manno-Heptose 1,7-bisphosphate. ATP + D-glycero-beta-D-manno-Heptose 7-phosphate <=> ADP + D-glycero-beta-D-manno-Heptose 1,7-bisphosphate (R05646, EC 2.7.1.167). Catalysed by D-beta-D-heptose 7-phosphate kinase / D-beta-D-heptose 1-phosphate adenosyltransferase: SSON_3189.
3) D-glycero-beta-D-manno-Heptose 1,7-bisphosphate <=> D-glycero-beta-D-manno-Heptose 1-phosphate. D-glycero-beta-D-manno-Heptose 1,7-bisphosphate + H2O <=> D-glycero-beta-D-manno-Heptose 1-phosphate + Orthophosphate (R05647, EC 3.1.3.82). Catalysed by D-glycero-D-manno-heptose 1,7-bisphosphate phosphatase: yaeD (SSON_0214).
4) D-glycero-beta-D-manno-Heptose 1-phosphate <=> ADP-D-glycero-beta-D-manno-heptose. ATP + D-glycero-beta-D-manno-Heptose 1-phosphate <=> Diphosphate + ADP-D-glycero-beta-D-manno-heptose (R05644, EC 2.7.7.70). Catalysed by D-beta-D-heptose 7-phosphate kinase / D-beta-D-heptose 1-phosphate adenosyltransferase: SSON_3189.
5) ADP-D-glycero-beta-D-manno-heptose <=> ADP-L-glycero-beta-D-manno-heptose (R05176, EC 5.1.3.20). Catalysed by ADP-L-glycero-D-manno-heptose 6-epimerase: waaD (SSON_3786).

Pantothenate biosynthesis, valine/L-aspartate => pantothenate (module M00119, complete in this genome)
1) L-Valine <=> 3-Methyl-2-oxobutanoic acid. Reaction R01214 (ilvE), as in step 5 of module M00019.
2) 3-Methyl-2-oxobutanoic acid <=> 2-Dehydropantoate. 5,10-Methylenetetrahydrofolate + 3-Methyl-2-oxobutanoic acid + H2O <=> Tetrahydrofolate + 2-Dehydropantoate (R01226, EC 2.1.2.11). Catalysed by 3-methyl-2-oxobutanoate hydroxymethyltransferase: panB (SSON_0142).
3) 2-Dehydropantoate <=> (R)-Pantoate. (R)-Pantoate + NADP+ <=> 2-Dehydropantoate + NADPH + H+ (R02472, EC 1.1.1.169). Catalysed by 2-dehydropantoate 2-reductase: apbA (SSON_0402).
4) New starting compound: L-Aspartate <=> beta-Alanine. L-Aspartate <=> beta-Alanine + CO2 (R00489, EC 4.1.1.11, 4.1.1.15). Catalysed by aspartate 1-decarboxylase: panD (SSON_0139); glutamate decarboxylase: gadB (SSON_1631), gadA (SSON_3569).
5) (R)-Pantoate + beta-Alanine <=> Pantothenate. ATP + (R)-Pantoate + beta-Alanine <=> AMP + Diphosphate + Pantothenate (R02473, EC 6.3.2.1). Catalysed by pantoate--beta-alanine ligase: panC (SSON_0141).

Coenzyme A biosynthesis, pantothenate => CoA (module M00120, complete in this genome)
1) Pantothenate <=> D-4'-Phosphopantothenate. ATP + Pantothenate <=> ADP + D-4'-Phosphopantothenate (R03018, EC 2.7.1.33). Catalysed by type I pantothenate kinase: coaA (SSON_4147).
2) D-4'-Phosphopantothenate <=> (R)-4'-Phosphopantothenoyl-L-cysteine. CTP + D-4'-Phosphopantothenate + L-Cysteine <=> CMP + Diphosphate + (R)-4'-Phosphopantothenoyl-L-cysteine (R04231, EC 6.3.2.5). Catalysed by phosphopantothenoylcysteine decarboxylase / phosphopantothenate---cysteine ligase: dfp (SSON_3767).
3) (R)-4'-Phosphopantothenoyl-L-cysteine <=> Pantetheine 4'-phosphate. (R)-4'-Phosphopantothenoyl-L-cysteine <=> Pantetheine 4'-phosphate + CO2 (R03269, EC 4.1.1.36). Catalysed by phosphopantothenoylcysteine decarboxylase / phosphopantothenate---cysteine ligase: dfp.
4) Pantetheine 4'-phosphate <=> Dephospho-CoA. ATP + Pantetheine 4'-phosphate <=> Diphosphate + Dephospho-CoA (R03035, EC 2.7.7.3). Catalysed by pantetheine-phosphate adenylyltransferase: kdtB (SSON_3773).
5) Dephospho-CoA <=> CoA. ATP + Dephospho-CoA <=> ADP + CoA (R00130, EC 2.7.1.24). Catalysed by dephospho-CoA kinase: yacE (SSON_0111).

Biotin biosynthesis, pimeloyl-ACP/CoA => biotin (module M00123, complete in this genome)
1) Pimeloyl-[acyl-carrier protein] <=> 8-Amino-7-oxononanoate. Pimeloyl-[acyl-carrier protein] + L-Alanine <=> 8-Amino-7-oxononanoate + Acyl-carrier protein + CO2 (R10124, EC 2.3.1.47). Catalysed by 8-amino-7-oxononanoate synthase: bioF (SSON_0755).
2) New starting compound: Pimeloyl-CoA <=> 8-Amino-7-oxononanoate. Pimeloyl-CoA + L-Alanine <=> 8-Amino-7-oxononanoate + CoA + CO2 (R03210, EC 2.3.1.47). Catalysed by 8-amino-7-oxononanoate synthase: bioF.
3) 8-Amino-7-oxononanoate <=> 7,8-Diaminononanoate. S-Adenosyl-L-methionine + 8-Amino-7-oxononanoate <=> S-Adenosyl-4-methylthio-2-oxobutanoate + 7,8-Diaminononanoate (R03231, EC 2.6.1.62). Catalysed by adenosylmethionine---8-amino-7-oxononanoate aminotransferase: bioA (SSON_0753).
4) 7,8-Diaminononanoate <=> Dethiobiotin. ATP + 7,8-Diaminononanoate + CO2 <=> ADP + Orthophosphate + Dethiobiotin (R03182, EC 6.3.3.3). Catalysed by dethiobiotin synthetase: bioD (SSON_0757), SSON_1571.
5) Dethiobiotin <=> Biotin. Dethiobiotin + Sulfur donor + 2 S-Adenosyl-L-methionine + 2 e- + 2 H+ <=> Biotin + 2 L-Methionine + 2 5'-Deoxyadenosine (R01078, EC 2.8.1.6). Catalysed by biotin synthase: bioB (SSON_0754).

Homoprotocatechuate degradation, homoprotocatechuate => 2-oxohept-3-enedioate (module M00533, complete in this genome)
1) 3,4-Dihydroxyphenylacetate <=> 2-Hydroxy-5-carboxymethylmuconate semialdehyde. 3,4-Dihydroxyphenylacetate + Oxygen <=> 2-Hydroxy-5-carboxymethylmuconate semialdehyde (R03303, EC 1.13.11.15). Catalysed by 3,4-dihydroxyphenylacetate 2,3-dioxygenase: hpaD (SSON_4497).
2) 2-Hydroxy-5-carboxymethylmuconate semialdehyde <=> 5-Carboxymethyl-2-hydroxymuconate. 2-Hydroxy-5-carboxymethylmuconate semialdehyde + NAD+ + H2O <=> 5-Carboxymethyl-2-hydroxymuconate + NADH + H+ (R04418, EC 1.2.1.60). Catalysed by 5-carboxymethyl-2-hydroxymuconic-semialdehyde dehydrogenase: hpaE (SSON_4498).
3) 5-Carboxymethyl-2-hydroxymuconate <=> 5-Carboxy-2-oxohept-3-enedioate (R04379, EC 5.3.3.10). Catalysed by 5-carboxymethyl-2-hydroxymuconate isomerase: hpaF (SSON_4496).
4) 5-Carboxy-2-oxohept-3-enedioate <=> 2-Hydroxyhepta-2,4-dienedioate. 5-Carboxy-2-oxohept-3-enedioate <=> 2-Hydroxyhepta-2,4-dienedioate + CO2 (R04380, EC 4.1.1.68). Catalysed by 5-oxopent-3-ene-1,2,5-tricarboxylate decarboxylase / 2-hydroxyhepta-2,4-diene-1,7-dioate isomerase: hpaG (SSON_4499).
5) 2-Hydroxyhepta-2,4-dienedioate <=> 2-Oxohept-3-enedioate. 2-Oxohept-3-enedioate <=> 2-Hydroxyhepta-2,4-dienedioate (R04134, EC 5.3.3.-). Catalysed by 5-oxopent-3-ene-1,2,5-tricarboxylate decarboxylase / 2-hydroxyhepta-2,4-diene-1,7-dioate isomerase: hpaG.

Dissimilatory nitrate reduction, nitrate => ammonia (module M00530, complete in this genome)
1) Nitrate <=> Nitrite. Nitrite + Acceptor + H2O <=> Nitrate + Reduced acceptor (R00798, EC 1.7.99.-). Catalysed by nitrate reductase / nitrite oxidoreductase, alpha subunit: narZ (SSON_1657), narG (SSON_1952); nitrate reductase / nitrite oxidoreductase, beta subunit: narY (SSON_1658), narH (SSON_1951); nitrate reductase gamma subunit: narV (SSON_1660), narI (SSON_1949); nitrate reductase (cytochrome): napA (SSON_2264); nitrate reductase (cytochrome), electron transfer subunit: napB (SSON_2261). Alternatively: Nitrate + Hydroquinone <=> Nitrite + Quinone + H2O (R09497, EC 1.7.5.1). Catalysed by nitrate reductase / nitrite oxidoreductase, alpha subunit: narZ, narG; nitrate reductase / nitrite oxidoreductase, beta subunit: narY, narH; nitrate reductase gamma subunit: narV, narI. Alternatively: 2 Ferrocytochrome + Nitrate <=> 2 Ferricytochrome + Nitrite + H2O (R03071, EC 1.9.6.1). Catalysed by nitrate reductase (cytochrome): napA.
2) Nitrite <=> Ammonia. Ammonia + 3 NAD+ + 2 H2O <=> Nitrite + 3 NADH + 3 H+ (R00787, EC 1.7.1.15). Catalysed by nitrite reductase (NADH) large subunit: nirB (SSON_3496); nitrite reductase (NADH) small subunit: nirD (SSON_3497). Alternatively: Ammonia + 2 H2O + 6 Ferricytochrome c <=> Nitrite + 6 Ferrocytochrome c + 6 H+ (R05712, EC 1.7.2.2). Catalysed by nitrite reductase (cytochrome c-552): nrfA (SSON_4251).

Galacturonate degradation, bacteria, galacturonate => pyruvate + glyceraldehyde-3P (module M00631, complete in this genome)
1) D-Galacturonate <=> D-Tagaturonate (R01983, EC 5.3.1.12). Catalysed by glucuronate isomerase: uxaC.
2) D-Tagaturonate <=> D-Altronate. D-Altronate + NAD+ <=> D-Tagaturonate + NADH + H+ (R02555, EC 1.1.1.58). Catalysed by tagaturonate reductase: uxaB (SSON_1607).
3) D-Altronate <=> 2-Dehydro-3-deoxy-D-gluconate. D-Altronate <=> 2-Dehydro-3-deoxy-D-gluconate + H2O (R01540, EC 4.2.1.7). Catalysed by altronate hydrolase: uxaA (SSON_3244).
4) 2-Dehydro-3-deoxy-D-gluconate <=> 2-Dehydro-3-deoxy-6-phospho-D-gluconate. Reaction R01541 (kdgK), as in step 4 of module M00061.
5) 2-Dehydro-3-deoxy-6-phospho-D-gluconate <=> Pyruvate + D-Glyceraldehyde 3-phosphate. Reaction R05605 (eda), as in step 5 of module M00061.

Molybdenum cofactor biosynthesis, GTP => molybdenum cofactor (module M00880, complete in this genome)
1) GTP <=> (8S)-3',8-Cyclo-7,8-dihydroguanosine 5'-triphosphate. GTP + S-Adenosyl-L-methionine + Reduced acceptor <=> (8S)-3',8-Cyclo-7,8-dihydroguanosine 5'-triphosphate + 5'-Deoxyadenosine + L-Methionine + Acceptor (R09394, EC 4.1.99.22). Catalysed by GTP 3',8-cyclase: moaA (SSON_0760).
2) (8S)-3',8-Cyclo-7,8-dihydroguanosine 5'-triphosphate <=> Precursor Z. (8S)-3',8-Cyclo-7,8-dihydroguanosine 5'-triphosphate + H2O <=> Precursor Z + Diphosphate (R11372, EC 4.6.1.17). Catalysed by cyclic pyranopterin monophosphate synthase: moaC (SSON_0762).
3) Precursor Z <=> Molybdopterin. Precursor Z + 2 Thiocarboxy-[sulfur-carrier protein] <=> Molybdopterin + 2 Sulfur-carrier protein (R09395, EC 2.8.1.12). Catalysed by molybdopterin synthase catalytic subunit: moaE (SSON_0764).
4) Molybdopterin <=> Adenylated molybdopterin. ATP + Molybdopterin <=> Diphosphate + Adenylated molybdopterin (R09726, EC 2.7.7.75). Catalysed by molybdopterin adenylyltransferase: moaB (SSON_0761); molybdopterin adenylyltransferase: mog (SSON_0010).
5) Adenylated molybdopterin <=> Molybdoenzyme molybdenum cofactor. Adenylated molybdopterin + Molybdate <=> Molybdoenzyme molybdenum cofactor + AMP + H2O (R09735, EC 2.10.1.1). Catalysed by molybdopterin molybdotransferase: moeA (SSON_0809).

GABA (gamma-Aminobutyrate) shunt (module M00027, complete in this genome)
1) L-Glutamate <=> 4-Aminobutanoate. L-Glutamate <=> 4-Aminobutanoate + CO2 (R00261, EC 4.1.1.15). Catalysed by glutamate decarboxylase: gadB, gadA.
2) 4-Aminobutanoate <=> Succinate semialdehyde. 4-Aminobutanoate + 2-Oxoglutarate <=> Succinate semialdehyde + L-Glutamate (R01648, EC 2.6.1.19). Catalysed by 4-aminobutyrate aminotransferase / (S)-3-amino-2-methylpropionate transaminase / 5-aminovalerate transaminase: gabT.
3) Succinate semialdehyde <=> Succinate. Succinate semialdehyde + NAD+ + H2O <=> Succinate + NADH + H+ (R00713, EC 1.2.1.16, 1.2.1.24). Catalysed by succinate-semialdehyde dehydrogenase / glutarate-semialdehyde dehydrogenase: gabD; succinate-semialdehyde dehydrogenase: SSON_1603. Alternatively: Succinate semialdehyde + NADP+ + H2O <=> Succinate + NADPH + H+ (R00714, EC 1.2.1.16, 1.2.1.79). Catalysed by succinate-semialdehyde dehydrogenase / glutarate-semialdehyde dehydrogenase: gabD; succinate-semialdehyde dehydrogenase: SSON_1603.

Adenine ribonucleotide biosynthesis, IMP => ADP,ATP (module M00049, complete in this genome)
1) IMP <=> N6-(1,2-Dicarboxyethyl)-AMP. GTP + IMP + L-Aspartate <=> GDP + Orthophosphate + N6-(1,2-Dicarboxyethyl)-AMP (R01135, EC 6.3.4.4). Catalysed by adenylosuccinate synthase: purA (SSON_4362).
2) N6-(1,2-Dicarboxyethyl)-AMP <=> AMP. N6-(1,2-Dicarboxyethyl)-AMP <=> Fumarate + AMP (R01083, EC 4.3.2.2). Catalysed by adenylosuccinate lyase: purB.
3) AMP <=> ADP. ATP + AMP <=> 2 ADP (R00127, EC 2.7.4.3). Catalysed by adenylate kinase: adk (SSON_0461).
4) ADP <=> ATP. ATP + NDP <=> ADP + Nucleoside triphosphate (R00331, EC 2.7.4.6). Catalysed by nucleoside-diphosphate kinase: ndk.

Polyamine biosynthesis, arginine => agmatine => putrescine => spermidine (module M00133, complete in this genome)
1) L-Arginine <=> Agmatine. L-Arginine <=> Agmatine + CO2 (R00566, EC 4.1.1.19). Catalysed by arginine decarboxylase: adiA (SSON_4292); arginine decarboxylase: speA (SSON_3092).
2) Agmatine <=> Putrescine. Agmatine + H2O <=> Putrescine + Urea (R01157, EC 3.5.3.11). Catalysed by agmatinase: speB (SSON_3091).
3) New starting compound: S-Adenosyl-L-methionine <=> S-Adenosylmethioninamine. S-Adenosyl-L-methionine + H+ <=> S-Adenosylmethioninamine + CO2 (R00178, EC 4.1.1.50). Catalysed by S-adenosylmethionine decarboxylase: speD (SSON_0128).
4) S-Adenosylmethioninamine + Putrescine <=> Spermidine. S-Adenosylmethioninamine + Putrescine <=> 5'-Methylthioadenosine + Spermidine (R01920, EC 2.5.1.16). Catalysed by spermidine synthase: speE (SSON_0129).

CMP-KDO biosynthesis, ribulose-5P => CMP-KDO (module M00063, complete in this genome)
1) D-Ribulose 5-phosphate <=> D-Arabinose 5-phosphate. D-Arabinose 5-phosphate <=> D-Ribulose 5-phosphate (R01530, EC 5.3.1.13). Catalysed by arabinose-5-phosphate isomerase: yrbH (SSON_3345).
2) D-Arabinose 5-phosphate <=> 3-Deoxy-D-manno-octulosonate 8-phosphate. 3-Deoxy-D-manno-octulosonate 8-phosphate + Orthophosphate <=> Phosphoenolpyruvate + D-Arabinose 5-phosphate + H2O (R03254, EC 2.5.1.55). Catalysed by 2-dehydro-3-deoxyphosphooctonate aldolase (KDO 8-P synthase): kdsA (SSON_1963).
3) 3-Deoxy-D-manno-octulosonate 8-phosphate <=> 3-Deoxy-D-manno-octulosonate. 3-Deoxy-D-manno-octulosonate 8-phosphate + H2O <=> 3-Deoxy-D-manno-octulosonate + Orthophosphate (R03350, EC 3.1.3.45). Catalysed by 3-deoxy-D-manno-octulosonate 8-phosphate phosphatase (KDO 8-P phosphatase): yrbI (SSON_3346).
4) 3-Deoxy-D-manno-octulosonate <=> CMP-3-deoxy-D-manno-octulosonate. CTP + 3-Deoxy-D-manno-octulosonate <=> Diphosphate + CMP-3-deoxy-D-manno-octulosonate (R03351, EC 2.7.7.38). Catalysed by 3-deoxy-manno-octulosonate cytidylyltransferase (CMP-KDO synthetase): kdsB (SSON_0920).

Assimilatory sulfate reduction, sulfate => H2S (module M00176, complete in this genome)
1) Sulfate <=> Adenylyl sulfate. ATP + Sulfate <=> Diphosphate + Adenylyl sulfate (R00529, EC 2.7.7.4). Catalysed by sulfate adenylyltransferase subunit 1: cysN (SSON_2899); sulfate adenylyltransferase subunit 2: cysD (SSON_2900).
2) Adenylyl sulfate <=> 3'-Phosphoadenylyl sulfate. ATP + Adenylyl sulfate <=> ADP + 3'-Phosphoadenylyl sulfate (R00509, EC 2.7.1.25). Catalysed by adenylylsulfate kinase: cysC (SSON_2898).
3) 3'-Phosphoadenylyl sulfate <=> Sulfite. Thioredoxin + 3'-Phosphoadenylyl sulfate <=> Thioredoxin disulfide + Sulfite + Adenosine 3',5'-bisphosphate (R02021, EC 1.8.4.8). Catalysed by phosphoadenosine phosphosulfate reductase: cysH (SSON_2915).
4) Sulfite <=> Hydrogen sulfide. Hydrogen sulfide + 3 NADP+ + 3 H2O <=> Sulfite + 3 NADPH + 3 H+ (R00858, EC 1.8.1.2). Catalysed by sulfite reductase (NADPH) flavoprotein alpha-component: cysJ (SSON_2917); sulfite reductase (NADPH) hemoprotein beta-component: cysI (SSON_2916).

Glycine cleavage system (module M00621, complete in this genome)
1) Glycine + Lipoylprotein <=> [Protein]-S8-aminomethyldihydrolipoyllysine + CO2 (R03425, EC 1.4.4.2). Catalysed by glycine cleavage system P protein (glycine dehydrogenase): gcvP (SSON_3056).
2) [Protein]-S8-aminomethyldihydrolipoyllysine + Tetrahydrofolate <=> Dihydrolipoylprotein + 5,10-Methylenetetrahydrofolate + Ammonia (R04125, EC 2.1.2.10). Catalysed by glycine cleavage system T protein (aminomethyltransferase): gcvT (SSON_3058).
3) Dihydrolipoylprotein <=> Lipoylprotein. Dihydrolipoylprotein + NAD+ <=> Lipoylprotein + NADH + H+ (R03815, EC 1.8.1.4). Catalysed by dihydrolipoyl dehydrogenase: lpdA.
4) From the substrate of step 2: Glycine + Tetrahydrofolate <=> Ammonia + 5,10-Methylenetetrahydrofolate. Glycine + Tetrahydrofolate + NAD+ <=> 5,10-Methylenetetrahydrofolate + Ammonia + CO2 + NADH + H+ (R01221, EC 1.4.1.27). Catalysed by glycine cleavage system P protein (glycine dehydrogenase): gcvP; dihydrolipoyl dehydrogenase: lpdA; glycine cleavage system T protein (aminomethyltransferase): gcvT; glycine cleavage system H protein: gcvH (SSON_3057).

Galactose degradation, Leloir pathway, galactose => alpha-D-glucose-1P (module M00632, complete in this genome)
1) D-Galactose <=> alpha-D-Galactose (R10619, EC 5.1.3.3). Catalysed by aldose 1-epimerase: galM (SSON_0708), yphB (SSON_2627), SSON_4053.
2) alpha-D-Galactose <=> alpha-D-Galactose 1-phosphate. ATP + alpha-D-Galactose <=> ADP + alpha-D-Galactose 1-phosphate (R01092, EC 2.7.1.6). Catalysed by galactokinase: galK (SSON_0709).
3) alpha-D-Galactose 1-phosphate + UDP-glucose <=> UDP-alpha-D-galactose + D-Glucose 1-phosphate. UDP-glucose + alpha-D-Galactose 1-phosphate <=> D-Glucose 1-phosphate + UDP-alpha-D-galactose (R00955, EC 2.7.7.12). Catalysed by UDPglucose--hexose-1-phosphate uridylyltransferase: galT (SSON_0710).
4) UDP-alpha-D-galactose <=> UDP-glucose. UDP-glucose <=> UDP-alpha-D-galactose (R00291, EC 5.1.3.2). Catalysed by UDP-glucose 4-epimerase: galE (SSON_0711).

Leucine biosynthesis, 2-oxoisovalerate => 2-oxoisocaproate (module M00432, complete in this genome)
1) 3-Methyl-2-oxobutanoic acid + Acetyl-CoA <=> alpha-Isopropylmalate. alpha-Isopropylmalate + CoA <=> Acetyl-CoA + 3-Methyl-2-oxobutanoic acid + H2O (R01213, EC 2.3.3.13). Catalysed by 2-isopropylmalate synthase: leuA (SSON_0081).
2) alpha-Isopropylmalate => (2R,3S)-3-Isopropylmalate. alpha-Isopropylmalate <=> 2-Isopropylmaleate + H2O (R03968, EC 4.2.1.33). Catalysed by 3-isopropylmalate/(R)-2-methylmalate dehydratase large subunit: leuC (SSON_0079); 3-isopropylmalate/(R)-2-methylmalate dehydratase small subunit: leuD (SSON_0078). Then: (2R,3S)-3-Isopropylmalate <=> 2-Isopropylmaleate + H2O (R04001, EC 4.2.1.33). Catalysed by 3-isopropylmalate/(R)-2-methylmalate dehydratase large subunit: leuC; 3-isopropylmalate/(R)-2-methylmalate dehydratase small subunit: leuD.
3) (2R,3S)-3-Isopropylmalate <=> 4-Methyl-2-oxopentanoate. (2R,3S)-3-Isopropylmalate + NAD+ <=> (2S)-2-Isopropyl-3-oxosuccinate + NADH + H+ (R04426, EC 1.1.1.85). Catalysed by 3-isopropylmalate dehydrogenase: leuB (SSON_0080). Then: 4-Methyl-2-oxopentanoate + CO2 <=> (2S)-2-Isopropyl-3-oxosuccinate (R01652). Non-enzymatic.

Fatty acid biosynthesis, initiation (module M00082, complete in this genome)
1) Acetyl-CoA <=> Malonyl-CoA. ATP + Acetyl-CoA + HCO3- <=> ADP + Orthophosphate + Malonyl-CoA (R00742, EC 6.4.1.2). Catalysed by acetyl-CoA carboxylase, biotin carboxylase subunit: accC (SSON_3397); acetyl-CoA carboxylase carboxyl transferase subunit alpha: accA (SSON_0197); acetyl-CoA carboxylase carboxyl transferase subunit beta: accD (SSON_2374); acetyl-CoA carboxylase biotin carboxyl carrier protein: accB (SSON_3396).
2) Malonyl-CoA <=> Malonyl-[acyl-carrier protein]. Malonyl-CoA + Acyl-carrier protein <=> CoA + Malonyl-[acyl-carrier protein] (R01626, EC 2.3.1.39). Catalysed by [acyl-carrier-protein] S-malonyltransferase: fabD (SSON_1112).
3) From the substrate of step 1: Acetyl-CoA <=> Acetyl-[acyl-carrier protein]. Reaction R01624. No gene is listed for this step.
4) Acetyl-[acyl-carrier protein] + Malonyl-[acyl-carrier protein] <=> Acetoacetyl-[acp]. Reaction R04355 (fabB, fabF), as in step 1 of module M00083.
Alternative to steps 3-4: Acetyl-CoA + Malonyl-[acyl-carrier protein] <=> Acetoacetyl-[acp]. Acetyl-CoA + Malonyl-[acyl-carrier protein] <=> Acetoacetyl-[acp] + CoA + CO2 (R10707, EC 2.3.1.180). Catalysed by 3-oxoacyl-[acyl-carrier-protein] synthase III: fabH (SSON_1111).

Pyruvate oxidation, pyruvate => acetyl-CoA (module M00307, complete in this genome)
1) Pyruvate + Thiamin diphosphate => 2-(alpha-Hydroxyethyl)thiamine diphosphate. Pyruvate + Thiamin diphosphate <=> 2-(alpha-Hydroxyethyl)thiamine diphosphate + CO2 (R00014, EC 1.2.4.1, 2.2.1.6). Catalysed by pyruvate dehydrogenase E1 component: aceE (SSON_0122); acetolactate synthase I/II/III large subunit: ilvI, ilvB, ilvG; acetolactate synthase I/III small subunit: ilvH, ilvN; acetolactate synthase II small subunit: ilvM.
2) 2-(alpha-Hydroxyethyl)thiamine diphosphate + Enzyme N6-(lipoyl)lysine <=> [Dihydrolipoyllysine-residue acetyltransferase] S-acetyldihydrolipoyllysine + Thiamin diphosphate (R03270, EC 1.2.4.1). Catalysed by pyruvate dehydrogenase E1 component: aceE.
3) [Dihydrolipoyllysine-residue acetyltransferase] S-acetyldihydrolipoyllysine => Acetyl-CoA + Enzyme N6-(dihydrolipoyl)lysine. Acetyl-CoA + Enzyme N6-(dihydrolipoyl)lysine <=> CoA + [Dihydrolipoyllysine-residue acetyltransferase] S-acetyldihydrolipoyllysine (R02569, EC 2.3.1.12). Catalysed by pyruvate dehydrogenase E2 component (dihydrolipoyllysine-residue acetyltransferase): aceF (SSON_0123).
Alternative to steps 1-3: Pyruvate <=> Acetyl-CoA. Pyruvate + CoA + NAD+ <=> Acetyl-CoA + CO2 + NADH + H+ (R00209, EC 1.2.1.104). Catalysed by pyruvate dehydrogenase E1 component: aceE; dihydrolipoyl dehydrogenase: lpdA; pyruvate dehydrogenase E2 component (dihydrolipoyllysine-residue acetyltransferase): aceF. Alternatively: 2 Reduced ferredoxin + Acetyl-CoA + CO2 + 2 H+ <=> 2 Oxidized ferredoxin + Pyruvate + CoA (R01196, EC 1.2.7.1). Catalysed by pyruvate-ferredoxin/flavodoxin oxidoreductase: ydbK (SSON_1747). Alternatively: Pyruvate + CoA + Oxidized flavodoxin <=> Acetyl-CoA + CO2 + Reduced flavodoxin (R10866, EC 1.2.8.1). Catalysed by pyruvate-ferredoxin/flavodoxin oxidoreductase: ydbK.
4) Enzyme N6-(dihydrolipoyl)lysine <=> Enzyme N6-(lipoyl)lysine. Reaction R07618 (lpdA), as in step 6 of module M00009.

Glycogen biosynthesis, glucose-1P => glycogen/starch (module M00854, complete in this genome)
1) D-Glucose 1-phosphate <=> UDP-glucose. UTP + D-Glucose 1-phosphate <=> Diphosphate + UDP-glucose (R00289, EC 2.7.7.9). Catalysed by UTP--glucose-1-phosphate uridylyltransferase: galU (SSON_1943).
2) UDP-glucose <=> Amylose. Reaction R00292. No gene is listed for this step.
3) From the substrate of step 1: D-Glucose 1-phosphate <=> ADP-glucose. ATP + D-Glucose 1-phosphate <=> Diphosphate + ADP-glucose (R00948, EC 2.7.7.27). Catalysed by glucose-1-phosphate adenylyltransferase: glgC (SSON_3670).
4) ADP-glucose <=> Amylose. ADP-glucose + Amylose <=> ADP + Amylose (R02421, EC 2.4.1.21). Catalysed by starch synthase: glgA (SSON_3669).
5) Amylose <=> Starch (R02110, EC 2.4.1.18). Catalysed by 1,4-alpha-glucan branching enzyme: glgB (SSON_3672).

Lipoic acid biosynthesis, plants and bacteria, octanoyl-ACP => dihydrolipoyl-E2/H (module M00881, complete in this genome)
1) Octanoyl-[acp] <=> [Lipoyl-carrier protein E2]-N6-octanoyl-L-lysine. Octanoyl-[acp] + Lipoyl-carrier protein E2 <=> [Lipoyl-carrier protein E2]-N6-octanoyl-L-lysine + Acyl-carrier protein (R12427, EC 2.3.1.181). Catalysed by lipoyl(octanoyl) transferase: lipB (SSON_0584).
2) [Lipoyl-carrier protein E2]-N6-octanoyl-L-lysine <=> Enzyme N6-(dihydrolipoyl)lysine. [Lipoyl-carrier protein E2]-N6-octanoyl-L-lysine + [Fe-S] cluster scaffold protein carrying a [4Fe-4S]2+ cluster + 2 S-Adenosyl-L-methionine + 2 Reduced [2Fe-2S] ferredoxin + 8 H+ <=> Enzyme N6-(dihydrolipoyl)lysine + [Fe-S] cluster scaffold protein + 2 Hydrogen sulfide + 4 Fe2+ + 2 L-Methionine + 2 5'-Deoxyadenosine + 2 Oxidized [2Fe-2S] ferredoxin (R12423, EC 2.8.1.8). Catalysed by lipoyl synthase: lipA (SSON_0582).
3) From the substrate of step 1: Octanoyl-[acp] <=> [Glycine cleavage system H]-N6-octanoyl-L-lysine. Octanoyl-[acp] + Glycine cleavage system H <=> [Glycine cleavage system H]-N6-octanoyl-L-lysine + Acyl-carrier protein (R12428, EC 2.3.1.181). Catalysed by lipoyl(octanoyl) transferase: lipB.
4) [Glycine cleavage system H]-N6-octanoyl-L-lysine <=> Dihydrolipoylprotein. [Glycine cleavage system H]-N6-octanoyl-L-lysine + [Fe-S] cluster scaffold protein carrying a [4Fe-4S]2+ cluster + 2 S-Adenosyl-L-methionine + 2 Reduced [2Fe-2S] ferredoxin + 8 H+ <=> Dihydrolipoylprotein + [Fe-S] cluster scaffold protein + 2 Hydrogen sulfide + 4 Fe2+ + 2 L-Methionine + 2 5'-Deoxyadenosine + 2 Oxidized [2Fe-2S] ferredoxin (R12424, EC 2.8.1.8). Catalysed by lipoyl synthase: lipA.

Aerobactin biosynthesis, lysine => aerobactin (module M00918, complete in this genome)
1) L-Lysine <=> N6-Hydroxy-L-lysine. L-Lysine + Oxygen + NADPH + H+ <=> N6-Hydroxy-L-lysine + NADP+ + H2O (R00448, EC 1.14.13.59). Catalysed by lysine N6-hydroxylase: iucD (SSON_3604).
2) N6-Hydroxy-L-lysine <=> N6-Acetyl-N6-hydroxy-L-lysine. Acetyl-CoA + N6-Hydroxy-L-lysine <=> CoA + N6-Acetyl-N6-hydroxy-L-lysine (R03168, EC 2.3.1.102). Catalysed by acetyl CoA:N6-hydroxylysine acetyl transferase: iucB (SSON_3602).
3) N6-Acetyl-N6-hydroxy-L-lysine + Citrate <=> N2-Citryl-N6-acetyl-N6-hydroxy-L-lysine. Citrate + N6-Acetyl-N6-hydroxy-L-lysine + ATP <=> N2-Citryl-N6-acetyl-N6-hydroxy-L-lysine + AMP + Diphosphate (R10090, EC 6.3.2.38). Catalysed by N2-citryl-N6-acetyl-N6-hydroxylysine synthase: iucA (SSON_3601).
4) N2-Citryl-N6-acetyl-N6-hydroxy-L-lysine <=> Aerobactin. N2-Citryl-N6-acetyl-N6-hydroxy-L-lysine + N6-Acetyl-N6-hydroxy-L-lysine + ATP <=> Aerobactin + AMP + Diphosphate (R10091, EC 6.3.2.39). Catalysed by aerobactin synthase: iucC (SSON_3603).

Thiamine salvage pathway, HMP/HET => TMP (module M00899, complete in this genome)
1) 5-(2-Hydroxyethyl)-4-methylthiazole <=> 4-Methyl-5-(2-phosphooxyethyl)thiazole. ATP + 5-(2-Hydroxyethyl)-4-methylthiazole <=> ADP + 4-Methyl-5-(2-phosphooxyethyl)thiazole (R04448, EC 2.7.1.50). Catalysed by hydroxyethylthiazole kinase: thiM (SSON_2152).
2) New starting compound: 4-Amino-5-hydroxymethyl-2-methylpyrimidine <=> 4-Amino-2-methyl-5-(phosphooxymethyl)pyrimidine. ATP + 4-Amino-5-hydroxymethyl-2-methylpyrimidine <=> ADP + 4-Amino-2-methyl-5-(phosphooxymethyl)pyrimidine (R03471, EC 2.7.1.49). Catalysed by hydroxymethylpyrimidine/phosphomethylpyrimidine kinase: thiD.
3) 4-Amino-2-methyl-5-(phosphooxymethyl)pyrimidine <=> 4-Amino-5-hydroxymethyl-2-methylpyrimidine diphosphate. Reaction R04509 (thiD), as in step 7 of module M00127.
4) 4-Amino-5-hydroxymethyl-2-methylpyrimidine diphosphate + 4-Methyl-5-(2-phosphooxyethyl)thiazole <=> Thiamin monophosphate. 4-Amino-5-hydroxymethyl-2-methylpyrimidine diphosphate + 4-Methyl-5-(2-phosphooxyethyl)thiazole <=> Diphosphate + Thiamin monophosphate (R03223, EC 2.5.1.3). Catalysed by thiamine-phosphate pyrophosphorylase: thiE.

UDP-GalNAcA biosynthesis, UDP-GlcNAc => UDP-GalNAcA (module M01036, complete in this genome)
1) UDP-N-acetyl-alpha-D-glucosamine <=> UDP-N-acetyl-2-amino-2-deoxy-D-glucuronate. UDP-N-acetyl-alpha-D-glucosamine + 2 NAD+ + H2O <=> UDP-N-acetyl-2-amino-2-deoxy-D-glucuronate + 2 NADH + 2 H+ (R00421, EC 1.1.1.136). Catalysed by UDP-N-acetyl-D-glucosamine/UDP-N-acetyl-D-galactosamine dehydrogenase: wbgT (SSON_P224).
2) UDP-N-acetyl-2-amino-2-deoxy-D-glucuronate <=> UDP-N-acetyl-D-galactosaminuronic acid (R08706, EC 5.1.3.45). Catalysed by UDP-N-acetylglucosamine/UDP-N-acetyl-alpha-D-glucosaminouronate 4-epimerase: wbgU (SSON_P225).
3) From the substrate of step 1: UDP-N-acetyl-alpha-D-glucosamine <=> UDP-N-acetyl-D-galactosamine (R00418, EC 5.1.3.7). Catalysed by UDP-N-acetylglucosamine/UDP-N-acetyl-alpha-D-glucosaminouronate 4-epimerase: wbgU.
4) UDP-N-acetyl-D-galactosamine <=> UDP-N-acetyl-D-galactosaminuronic acid. UDP-N-acetyl-D-galactosamine + 2 NAD+ + H2O <=> UDP-N-acetyl-D-galactosaminuronic acid + 2 NADH + 2 H+ (R06894, EC 1.1.1.-). Catalysed by UDP-N-acetyl-D-glucosamine/UDP-N-acetyl-D-galactosamine dehydrogenase: wbgT.

dTDP-D-Fuc4NAc biosynthesis, Glc-1P => dTDP-D-Fuc4NAc (module M01025, complete in this genome)
1) D-Glucose 1-phosphate <=> dTDP-glucose. dTTP + D-Glucose 1-phosphate <=> Diphosphate + dTDP-glucose (R02328, EC 2.7.7.24). Catalysed by glucose-1-phosphate thymidylyltransferase: rffH (SSON_3961).
2) dTDP-glucose <=> dTDP-4-oxo-6-deoxy-D-glucose. dTDP-glucose <=> dTDP-4-oxo-6-deoxy-D-glucose + H2O (R06513, EC 4.2.1.46). Catalysed by dTDP-glucose 4,6-dehydratase: rffG (SSON_3960).
